bin35.mdl (vicru93/Community-scale-metabolic-modelling-in-AD): Inorganic Ion Transport and Metabolism
Organism: an organism or community that the file does not name
9 reactions and 22 genes.
The model file names no subsystems; reactions are grouped by the subsystem or pathway that their identifiers have in BiGG, VMH, KEGG or MetaCyc, so a group may be only a fragment of its pathway.

reaction | equation | compartment | EC | gene rule | PMID
Cadmium-translocating P-type ATPase | H2O [cytosol] + ATP [cytosol] + Cd2+ [cytosol] => ADP [cytosol] + Phosphate [cytosol] + H+ [cytosol] + Cd2+ [extracellular space] | several | 3.6.3.3, 3.6.3.46 | bin35.fa_assembly.RAST.CDS.2214 and bin35.fa_assembly.RAST.CDS.2154 and bin35.fa_assembly.RAST.CDS.1606 and bin35.fa_assembly.RAST.CDS.2153 and bin35.fa_assembly.RAST.CDS.143 and bin35.fa_assembly.RAST.CDS.1521 | -
potassium irreversible transport via proton symporter | H+ [extracellular space] + K+ [extracellular space] <=> H+ [cytosol] + K+ [cytosol] | several | 2.A.37.-.- | (bin35.fa_assembly.RAST.CDS.1049 and bin35.fa_assembly.RAST.CDS.726 and bin35.fa_assembly.RAST.CDS.726_mRNA and bin35.fa_assembly.RAST.CDS.1049_mRNA) or (bin35.fa_assembly.RAST.CDS.1050 and bin35.fa_assembly.RAST.CDS.1050_mRNA) | -
Copper-transporting ATPase | H2O [cytosol] + ATP [cytosol] + Cu2+ [cytosol] => ADP [cytosol] + Phosphate [cytosol] + Cu2+ [extracellular space] + H+ [cytosol] | several | 3.6.3.-, 3.6.3.4 | bin35.fa_assembly.RAST.CDS.2214 and bin35.fa_assembly.RAST.CDS.2154 and bin35.fa_assembly.RAST.CDS.1606 and bin35.fa_assembly.RAST.CDS.2153 and bin35.fa_assembly.RAST.CDS.143 and bin35.fa_assembly.RAST.CDS.1521 | -
sulfate-transporting ATPase | H2O [cytosol] + ATP [cytosol] + Sulfate [extracellular space] => ADP [cytosol] + Phosphate [cytosol] + Sulfate [cytosol] + H+ [cytosol] | several | 3.6.3.25 | bin35.fa_assembly.RAST.CDS.2764 and bin35.fa_assembly.RAST.CDS.2763 and bin35.fa_assembly.RAST.CDS.2764_mRNA and bin35.fa_assembly.RAST.CDS.2763_mRNA | -
Proton sodium antiport | H+ [cytosol] + Na+ [extracellular space] <=> H+ [extracellular space] + Na+ [cytosol] | several | - | bin35.fa_assembly.RAST.CDS.495_mRNA and bin35.fa_assembly.RAST.CDS.1114 and bin35.fa_assembly.RAST.CDS.495 and bin35.fa_assembly.RAST.CDS.1114_mRNA | -
magnesium transport in/out via permease (no H+) | Mg [cytosol] <=> Mg [extracellular space] | several | 1.A.35.-.- | bin35.fa_assembly.RAST.CDS.529 and bin35.fa_assembly.RAST.CDS.529_mRNA | -
Mercury (Hg+2) ABC transporter (periplasm) | H2O [cytosol] + ATP [cytosol] + Hg2+ [cytosol] => ADP [cytosol] + Phosphate [cytosol] + H+ [cytosol] + Hg2+ [extracellular space] | several | - | bin35.fa_assembly.RAST.CDS.2214 and bin35.fa_assembly.RAST.CDS.2154 and bin35.fa_assembly.RAST.CDS.1606 and bin35.fa_assembly.RAST.CDS.2153 and bin35.fa_assembly.RAST.CDS.143 and bin35.fa_assembly.RAST.CDS.1521 | -
enterobactin Fe(III) binding (spontaneous) | Enterobactin + fe3 <=> Fe-enterochlin | extracellular space | - | - | -
Chloride/proton antiport | H+ [cytosol] + 2 Cl- [extracellular space] => H+ [extracellular space] + 2 Cl- [cytosol] | several | - | - | -

Genes: bin35.fa_assembly.RAST.CDS.2214, bin35.fa_assembly.RAST.CDS.2154, bin35.fa_assembly.RAST.CDS.1606, bin35.fa_assembly.RAST.CDS.2153, bin35.fa_assembly.RAST.CDS.143, bin35.fa_assembly.RAST.CDS.1521, bin35.fa_assembly.RAST.CDS.1049, bin35.fa_assembly.RAST.CDS.726, bin35.fa_assembly.RAST.CDS.726_mRNA, bin35.fa_assembly.RAST.CDS.1049_mRNA, bin35.fa_assembly.RAST.CDS.1050, bin35.fa_assembly.RAST.CDS.1050_mRNA, bin35.fa_assembly.RAST.CDS.2764, bin35.fa_assembly.RAST.CDS.2763, bin35.fa_assembly.RAST.CDS.2764_mRNA, bin35.fa_assembly.RAST.CDS.2763_mRNA, bin35.fa_assembly.RAST.CDS.495_mRNA, bin35.fa_assembly.RAST.CDS.1114, bin35.fa_assembly.RAST.CDS.495, bin35.fa_assembly.RAST.CDS.1114_mRNA, bin35.fa_assembly.RAST.CDS.529, bin35.fa_assembly.RAST.CDS.529_mRNA